One subsystem of Path2Models BMID000000140735, a genome-scale metabolic model of Alicyclobacillus acidocaldarius subsp. acidocaldarius (strain ATCC 27009 / DSM 446 / 104-1A): 43 reactions and 19 genes.
The model assigns no subsystems; reactions are grouped by the KEGG pathway of their KEGG reaction, so a group may be only a fragment of its pathway. Arrows are two-way because the pipeline did not curate directions.

1. Butyryl-[acyl-carrier protein]:malonyl-CoA C-acyltransferase(decarboxylating, oxoacyl- and enoyl-reducing and thioester-hydrolysing), EC 1.3.1.10
   H(+) + But-2-enoyl-[acyl-carrier protein] + NADPH <-> Butyryl-[acp] + NADP(+)  (intracellular)
   Genes: Aaci_2412 or Aaci_0980

2. butyryl-[acyl-carrier protein]:malonyl-[acyl-carrier-protein] C-acyltransferase (decarboxylating), EC 2.3.1.179, 2.3.1.180, 2.3.1.41, 2.3.1.85, 2.3.1.86
   CO(2) + 3-Oxohexanoyl-[acp] + holo-[acyl-carrier protein] <-> carboxyacetyl-[acyl-carrier protein] + Butyryl-[acp]  (intracellular)
   Genes: Aaci_1346

3. Butyryl-[acyl-carrier protein]:malonyl-CoA C-acyltransferase(decarboxylating, oxoacyl- and enoyl-reducing), EC 1.3.1.9, 2.3.1.86
   H(+) + NADH(2-) + But-2-enoyl-[acyl-carrier protein] <-> Butyryl-[acp] + NAD(+)  (intracellular)
   Genes: Aaci_0980 or Aaci_2412

4. R07765, EC 1.3.1.93
   H(+) + NADH(2-) + (2E)-Octadecenoyl-[acp] <-> Octadecanoyl-[acyl-carrier protein] + NAD(+)  (intracellular)
   Genes: Aaci_0980

5. Hexadecanoyl-[acyl-carrier protein]:malonyl-CoA C-acyltransferase(decarboxylating, oxoacyl- and enoyl-reducing), EC 1.3.1.9, 2.3.1.86
   H(+) + NADH(2-) + trans-Hexadec-2-enoyl-[acp] <-> NAD(+) + palmitoyl-[acyl-carrier protein]  (intracellular)
   Genes: Aaci_0980 or Aaci_2412

6. Hexadecanoyl-[acyl-carrier protein:malonyl-CoA C-acyltransferase(decarboxylating, oxoacyl- and enoyl-reducing and thioester-hydrolysing), EC 1.3.1.10, 2.3.1.85
   H(+) + trans-Hexadec-2-enoyl-[acp] + NADPH <-> NADP(+) + palmitoyl-[acyl-carrier protein]  (intracellular)
   Genes: Aaci_2412 or Aaci_0980

7. R07762, EC 2.3.1.179, 2.3.1.199, 2.3.1.41
   CO(2) + 3-Oxostearoyl-[acp] + holo-[acyl-carrier protein] <-> carboxyacetyl-[acyl-carrier protein] + palmitoyl-[acyl-carrier protein]  (intracellular)
   Genes: Aaci_1346

8. Acyl-[acyl-carrier-protein]:malonyl-[acyl-carrier-protein] C-acyltransferase (decarboxylating), EC 2.3.1.179, 2.3.1.180, 2.3.1.41, 2.3.1.85, 2.3.1.86
   acetyl-[acyl-carrier protein] + carboxyacetyl-[acyl-carrier protein] <-> acetoacetyl-[acyl-carrier protein] + CO(2) + holo-[acyl-carrier protein]  (intracellular)
   Genes: Aaci_0023 or Aaci_1346

9. acetyl-CoA:[acyl-carrier-protein] S-acetyltransferase, EC 2.3.1.179, 2.3.1.180, 2.3.1.38, 2.3.1.41, 2.3.1.85, 2.3.1.86
   CoA + acetyl-[acyl-carrier protein] <-> acetyl-CoA(4-) + holo-[acyl-carrier protein]  (intracellular)
   Genes: Aaci_0023

10. Tetradecanoyl-[acyl-carrier protein]:malonyl-[acyl-carrier-protein] C-acyltransferase (decarboxylating), EC 2.3.1.179, 2.3.1.180, 2.3.1.41, 2.3.1.85, 2.3.1.86
   CO(2) + 3-oxopalmitoyl-[acyl-carrier protein] + holo-[acyl-carrier protein] <-> carboxyacetyl-[acyl-carrier protein] + myristoyl-[acyl-carrier protein]  (intracellular)
   Genes: Aaci_1346

11. dodecanoyl-[acyl-carrier-protein]:malonyl-[acyl-carrier-protein] C-acyltransferase (decarboxylating), EC 2.3.1.179, 2.3.1.180, 2.3.1.41, 2.3.1.85, 2.3.1.86
   CO(2) + 3-Oxotetradecanoyl-[acp] + holo-[acyl-carrier protein] <-> carboxyacetyl-[acyl-carrier protein] + a dodecanoyl-[acp]  (intracellular)
   Genes: Aaci_1346

12. Dodecanoyl-[acyl-carrier protein]: malonyl-CoA C-acyltransferase(decarboxylating, oxoacyl- and enoyl-reducing and thioester-hydrolysing), EC 1.3.1.10, 2.3.1.85
   H(+) + trans-Dodec-2-enoyl-[acp] + NADPH <-> NADP(+) + a dodecanoyl-[acp]  (intracellular)
   Genes: Aaci_2412 or Aaci_0980

13. Dodecanoyl-[acyl-carrier protein]:malonyl-CoA C-acyltransferase(decarboxylating, oxoacyl- and enoyl-reducing), EC 1.3.1.9, 2.3.1.86
   H(+) + NADH(2-) + trans-Dodec-2-enoyl-[acp] <-> a dodecanoyl-[acp] + NAD(+)  (intracellular)
   Genes: Aaci_0980 or Aaci_2412

14. Tetradecanoyl-[acyl-carrier protein]:malonyl-CoA C-acyltransferase(decarboxylating, oxoacyl- and enoyl-reducing), EC 1.3.1.9, 2.3.1.86
   H(+) + NADH(2-) + trans-Tetradec-2-enoyl-[acp] <-> myristoyl-[acyl-carrier protein] + NAD(+)  (intracellular)
   Genes: Aaci_0980 or Aaci_2412

15. Tetradecanoyl-[acyl-carrier protein]:malonyl-CoA C-acyltransferase(decarboxylating, oxoacyl- and enoyl-reducing and thioester-hydrolysing), EC 1.3.1.10, 2.3.1.85
   H(+) + trans-Tetradec-2-enoyl-[acp] + NADPH <-> NADP(+) + myristoyl-[acyl-carrier protein]  (intracellular)
   Genes: Aaci_2412 or Aaci_0980

16. Decanoyl-[acyl-carrier protein]:malonyl-CoA C-acyltransferase(decarboxylating, oxoacyl- and enoyl-reducing and thioester-hydrolysing), EC 1.3.1.10, 2.3.1.85
   H(+) + trans-Dec-2-enoyl-[acp] + NADPH <-> decanoyl-[acyl-carrier protein] + NADP(+)  (intracellular)
   Genes: Aaci_2412 or Aaci_0980

17. Decanoyl-[acyl-carrier protein]:malonyl-[acyl-carrier-protein] C-acyltransferase (decarboxylating), EC 2.3.1.179, 2.3.1.180, 2.3.1.41, 2.3.1.85, 2.3.1.86
   CO(2) + 3-Oxododecanoyl-[acp] + holo-[acyl-carrier protein] <-> decanoyl-[acyl-carrier protein] + carboxyacetyl-[acyl-carrier protein]  (intracellular)
   Genes: Aaci_1346

18. Decanoyl-[acyl-carrier protein]:malonyl-CoA C-acyltransferase(decarboxylating, oxoacyl- and enoyl-reducing), EC 1.3.1.9, 2.3.1.86
   H(+) + NADH(2-) + trans-Dec-2-enoyl-[acp] <-> decanoyl-[acyl-carrier protein] + NAD(+)  (intracellular)
   Genes: Aaci_0980 or Aaci_2412

19. Octanoyl-[acyl-carrier protein]:malonyl-CoA C-acyltransferase(decarboxylating, oxoacyl- and enoyl-reducing), EC 1.3.1.9, 2.3.1.86
   H(+) + NADH(2-) + trans-Oct-2-enoyl-[acp] <-> NAD(+) + octanoyl-[acyl-carrier protein]  (intracellular)
   Genes: Aaci_0980 or Aaci_2412

20. Hexanoyl-[acyl-carrier protein]:malonyl-CoA C-acyltransferase(decarboxylating, oxoacyl- and enoyl-reducing), EC 1.3.1.9, 2.3.1.86
   H(+) + NADH(2-) + trans-Hex-2-enoyl-[acp] <-> Hexanoyl-[acp] + NAD(+)  (intracellular)
   Genes: Aaci_0980 or Aaci_2412

21. Hexanoyl-[acyl-carrier protein]:oxoacyl- and enoyl-reducing and thioester-hydrolysing), EC 1.3.1.10, 2.3.1.85
   H(+) + trans-Hex-2-enoyl-[acp] + NADPH <-> Hexanoyl-[acp] + NADP(+)  (intracellular)
   Genes: Aaci_2412 or Aaci_0980

22. hexanoyl-[acyl-carrier protein]:malonyl-[acyl-carrier-protein] C-acyltransferase (decarboxylating), EC 2.3.1.179, 2.3.1.180, 2.3.1.41, 2.3.1.85, 2.3.1.86
   CO(2) + 3-Oxooctanoyl-[acp] + holo-[acyl-carrier protein] <-> carboxyacetyl-[acyl-carrier protein] + Hexanoyl-[acp]  (intracellular)
   Genes: Aaci_1346

23. Octanoyl-[acyl-carrier protein]:malonyl-[acyl-carrier-protein] C-acyltransferase (decarboxylating), EC 2.3.1.179, 2.3.1.180, 2.3.1.41, 2.3.1.85, 2.3.1.86
   CO(2) + 3-Oxodecanoyl-[acp] + holo-[acyl-carrier protein] <-> carboxyacetyl-[acyl-carrier protein] + octanoyl-[acyl-carrier protein]  (intracellular)
   Genes: Aaci_1346

24. Malonyl-CoA:[acyl-carrier-protein] S-malonyltransferase, EC 2.3.1.0, 2.3.1.39, 2.3.1.85, 2.3.1.86
   CoA + carboxyacetyl-[acyl-carrier protein] <-> malonyl-CoA(5-) + holo-[acyl-carrier protein]  (intracellular)
   Genes: Aaci_1343

25. Acetyl-CoA:carbon-dioxide ligase (ADP-forming), EC 6.4.1.2
   H(+) + malonyl-CoA(5-) + ADP + phosphate <-> acetyl-CoA(4-) + ATP + bicarbonate  (intracellular)
   Genes: Aaci_1784 or Aaci_1785 or Aaci_2054 or Aaci_2353 or Aaci_2354

26. Octanoyl-[acyl-carrier protein]:malonyl-CoA C-acyltransferase(decarboxylating, oxoacyl- and enoyl-reducing and thioester-hydrolysing), EC 1.3.1.10, 2.3.1.85
   H(+) + trans-Oct-2-enoyl-[acp] + NADPH <-> NADP(+) + octanoyl-[acyl-carrier protein]  (intracellular)
   Genes: Aaci_2412 or Aaci_0980

27. R07763, EC 1.1.1.100
   H(+) + 3-Oxostearoyl-[acp] + NADPH <-> 3-Hydroxyoctadecanoyl-[acp] + NADP(+)  (intracellular)
   Genes: Aaci_0146 or Aaci_0156 or Aaci_1266 or Aaci_1344 or Aaci_2067 or Aaci_2186

28. R07764, EC 4.2.1.134
   H2O + (2E)-Octadecenoyl-[acp] <-> 3-Hydroxyoctadecanoyl-[acp]  (intracellular)
   Genes: Aaci_2745

29. (3R)-3-Hydroxypalmitoyl-[acyl-carrier-protein]:NADP+ oxidoreductase, EC 1.1.1.100, 2.3.1.85, 2.3.1.86
   H(+) + 3-oxopalmitoyl-[acyl-carrier protein] + NADPH <-> (3R)-3-Hydroxypalmitoyl-[acyl-carrier protein] + NADP(+)  (intracellular)
   Genes: Aaci_0146 or Aaci_0156 or Aaci_1266 or Aaci_1344 or Aaci_2067 or Aaci_2186

30. (3R)-3-Hydroxypalmitoyl-[acyl-carrier-protein] hydro-lyase, EC 2.3.1.85, 2.3.1.86, 4.2.1.59, 4.2.1.61
   H2O + trans-Hexadec-2-enoyl-[acp] <-> (3R)-3-Hydroxypalmitoyl-[acyl-carrier protein]  (intracellular)
   Genes: Aaci_2745

31. (3R)-3-Hydroxytetradecanoyl-[acyl-carrier-protein]:NADP+ oxidoreductase, EC 1.1.1.100, 2.3.1.85, 2.3.1.86
   H(+) + 3-Oxotetradecanoyl-[acp] + NADPH <-> (3R)-3-Hydroxytetradecanoyl-[acyl-carrier protein] + NADP(+)  (intracellular)
   Genes: Aaci_0146 or Aaci_0156 or Aaci_1266 or Aaci_1344 or Aaci_2067 or Aaci_2186

32. (3R)-3-Hydroxypalmitoyl-[acyl-carrier-protein] hydro-lyase, EC 2.3.1.85, 2.3.1.86, 4.2.1.59, 4.2.1.61
   H2O + trans-Tetradec-2-enoyl-[acp] <-> (3R)-3-Hydroxytetradecanoyl-[acyl-carrier protein]  (intracellular)
   Genes: Aaci_2745

33. (3R)-3-Hydroxydodecanoyl-[acyl-carrier-protein]:NADP+ oxidoreductase, EC 1.1.1.100, 2.3.1.85, 2.3.1.86
   H(+) + 3-Oxododecanoyl-[acp] + NADPH <-> (R)-3-Hydroxydodecanoyl-[acp] + NADP(+)  (intracellular)
   Genes: Aaci_0146 or Aaci_0156 or Aaci_1266 or Aaci_1344 or Aaci_2067 or Aaci_2186

34. (3R)-3-Hydroxybutanoyl-[acyl-carrier-protein] hydro-lyase, EC 2.3.1.85, 2.3.1.86, 4.2.1.58, 4.2.1.59, 4.2.1.60, 4.2.1.61
   H2O + trans-Dodec-2-enoyl-[acp] <-> (R)-3-Hydroxydodecanoyl-[acp]  (intracellular)
   Genes: Aaci_2745

35. (3R)-3-Hydroxydecanoyl-[acyl-carrier-protein]:NADP+ oxidoreductase, EC 1.1.1.100, 2.3.1.85, 2.3.1.86
   H(+) + 3-Oxodecanoyl-[acp] + NADPH <-> (3R)-3-Hydroxydecanoyl-[acyl-carrier protein] + NADP(+)  (intracellular)
   Genes: Aaci_0146 or Aaci_0156 or Aaci_1266 or Aaci_1344 or Aaci_2067 or Aaci_2186

36. (3R)-3-Hydroxybutanoyl-[acyl-carrier-protein] hydro-lyase, EC 2.3.1.85, 2.3.1.86, 4.2.1.58, 4.2.1.59, 4.2.1.60, 4.2.1.61
   H2O + trans-Dec-2-enoyl-[acp] <-> (3R)-3-Hydroxydecanoyl-[acyl-carrier protein]  (intracellular)
   Genes: Aaci_2745

37. (3R)-3-Hydroxyoctanoyl-[acyl-carrier-protein]:NADP+ oxidoreductase, EC 1.1.1.100, 2.3.1.85, 2.3.1.86
   H(+) + 3-Oxooctanoyl-[acp] + NADPH <-> (3R)-3-Hydroxyoctanoyl-[acyl-carrier protein] + NADP(+)  (intracellular)
   Genes: Aaci_0146 or Aaci_0156 or Aaci_1266 or Aaci_1344 or Aaci_2067 or Aaci_2186

38. (3R)-3-Hydroxybutanoyl-[acyl-carrier-protein] hydro-lyase, EC 2.3.1.85, 2.3.1.86, 4.2.1.58, 4.2.1.59, 4.2.1.61
   H2O + trans-Oct-2-enoyl-[acp] <-> (3R)-3-Hydroxyoctanoyl-[acyl-carrier protein]  (intracellular)
   Genes: Aaci_2745

39. (3R)-3-Hydroxyhexanoyl-[acyl-carrier-protein]:NADP+ oxidoreductase, EC 1.1.1.100, 2.3.1.85, 2.3.1.86
   H(+) + 3-Oxohexanoyl-[acp] + NADPH <-> (R)-3-Hydroxyhexanoyl-[acp] + NADP(+)  (intracellular)
   Genes: Aaci_0146 or Aaci_0156 or Aaci_1266 or Aaci_1344 or Aaci_2067 or Aaci_2186

40. (3R)-3-Hydroxybutanoyl-[acyl-carrier-protein] hydro-lyase, EC 2.3.1.85, 2.3.1.86, 4.2.1.58, 4.2.1.59
   H2O + trans-Hex-2-enoyl-[acp] <-> (R)-3-Hydroxyhexanoyl-[acp]  (intracellular)
   Genes: Aaci_2745

41. (3R)-3-Hydroxybutanoyl-[acyl-carrier protein]:NADP+ oxidoreductase, EC 1.1.1.100, 2.3.1.85, 2.3.1.86
   H(+) + acetoacetyl-[acyl-carrier protein] + NADPH <-> NADP(+) + (3R)-3-Hydroxybutanoyl-[acyl-carrier protein]  (intracellular)
   Genes: Aaci_0146 or Aaci_0156 or Aaci_1266 or Aaci_1344 or Aaci_2067 or Aaci_2186

42. (3R)-3-Hydroxybutanoyl-[acyl-carrier-protein] hydro-lyase, EC 4.2.1.58, 4.2.1.59
   H2O + But-2-enoyl-[acyl-carrier protein] <-> (3R)-3-Hydroxybutanoyl-[acyl-carrier protein]  (intracellular)
   Genes: Aaci_2745

43. Palmitate:CoA ligase (AMP-forming), EC 6.2.1.12, 6.2.1.3
   diphosphate(3-) + AMP + palmitoyl-CoA <-> palmitate + CoA + ATP  (intracellular)
   Genes: Aaci_1597 or Aaci_2035

Genes: Aaci_2412, Aaci_0980, Aaci_2745, Aaci_1346, Aaci_0146, Aaci_0156, Aaci_1266, Aaci_1344, Aaci_2067, Aaci_2186, Aaci_0023, Aaci_1343, Aaci_1597, Aaci_2035, Aaci_1784, Aaci_1785, Aaci_2054, Aaci_2353, Aaci_2354

Subsystem: Fatty acid biosynthesis